Model Exported from COBRA Toolbox (emilpaulitz/PCM), a genome-scale metabolic model of an organism or community that the file does not name: subsystems with one or two reactions

THF recycling
- Adenosine 5-triphosphate + Formate + 5,6,7,8-Tetrahydrofolate -> Adenosine 5-diphosphate + Orthophosphate + 10-Formyltetrahydrofolate in the chloroplast. For-THF ligase (EC 6.3.4.3), no gene assigned.

PRPP synthesis
- Adenosine 5-triphosphate + D-Ribose 5-phosphate -> Adenosine 5-monophosphate + H+, proton + 5-Phosphoribosyl 1-pyrophosphate in the chloroplast. R5P diphosphokinase (EC 2.7.6.1), encoded by ATKyr_1_1G19620 or ATKyr_1_1G38930 or ATKyr_1_2G35930 or ATKyr_1_2G44930.

pyruvate decarboxylation
- (R)-N6-lipoyl-L-lysyl-[protein] + 2-(alpha-Hydroxyethyl)thiamine diphosphate -> ThPP, Thiamine pyrophosphate + (R)-N6-(S8-acetyldihydrolipoyl)-L-lysine residue in the chloroplast. Pyr dehydrogenase (EC 1.2.4.1), encoded by ATKyr_1_1G10090 or ATKyr_1_1G36860 or ATKyr_1_2G35160.
- Coenzyme A + (R)-N6-(S8-acetyldihydrolipoyl)-L-lysine residue <-> [FA0705] CoA 2:0 [Acetyl coenzyme A] + (R)-N6-dihydrolipoyl-L-lysyl-(protein) in the chloroplast. DHL acetyltransferase (EC 2.3.1.12), encoded by ATKyr_1_1G40570 or ATKyr_1_3G34910.

lysophosphatidic acid synthesis, chloroplast
- sn-Glycerol 3-phosphate [chloroplast] + [FA0706] 16:0-acp [Hexadecanoyl-[acyl-carrier-protein]] [chloroplast] -> holo-[acyl-carrier-protein] [chloroplast] + [GP1005] LPA(16:0/0:0) [chloroplastMembrane]. glycerol 3-phosphate acyltransferase (EC 2.3.1.15), encoded by ATKyr_1_1G38750. PMID 16774646.
- sn-Glycerol 3-phosphate [chloroplast] + [FA0706] 18:1(9Z)-acp [Oleoyl-(acyl-carrier-protein)] [chloroplast] -> holo-[acyl-carrier-protein] [chloroplast] + [GP1005] LPA(18:1(9Z)/0:0), prokaryotic [chloroplastMembrane]. glycerol 3-phosphate acyltransferase (EC 2.3.1.15), encoded by ATKyr_1_1G38750. PMID 16774646.

phosphatidic acid synthesis, chloroplast
- [FA0706] 16:0-acp [Hexadecanoyl-[acyl-carrier-protein]] [chloroplast] + [GP1005] LPA(16:0/0:0) [chloroplastMembrane] -> holo-[acyl-carrier-protein] [chloroplast] + [GP1001] PA(16:0/16:0) [chloroplastMembrane]. 1-acyl-sn-glycerol-3-phosphate acyltransferase (EC 2.3.1.n4), encoded by ATKyr_1_4G37880. PMID 15169931.
- [FA0706] 16:0-acp [Hexadecanoyl-[acyl-carrier-protein]] [chloroplast] + [GP1005] LPA(18:1(9Z)/0:0), prokaryotic [chloroplastMembrane] -> holo-[acyl-carrier-protein] [chloroplast] + [GP1001] PA(18:1(9Z)/16:0), prokaryotic [chloroplastMembrane]. 1-acyl-sn-glycerol-3-phosphate acyltransferase (EC 2.3.1.n4), encoded by ATKyr_1_4G37880. PMID 15169931.

CDP-diacylglycerol synthesis, chloroplast
- Cytidine triphosphate [chloroplast] + H+, proton [chloroplast] + [GP1001] PA(18:1(9Z)/16:0), prokaryotic [chloroplastMembrane] -> Diphosphate, Pyrophosphate [chloroplast] + [GP1301] CDP-DG(18:1(9Z)/16:0), prokaryotic [chloroplastMembrane]. CDP-diacylglycerol synthase (EC 2.7.7.41), encoded by ATKyr_1_2G45540 or ATKyr_1_3G55450.

phosphatidylglycerophosphate synthesis, chloroplast
- sn-Glycerol 3-phosphate [chloroplast] + [GP1301] CDP-DG(18:1(9Z)/16:0), prokaryotic [chloroplastMembrane] -> Cytidine 5-monophosphate [chloroplast] + H+, proton [chloroplast] + [GP0501] PGP(18:1(9Z)/16:0), prokaryotic [chloroplastMembrane]. phosphatidylglycerol-phosphate synthase (EC 2.7.8.5), encoded by ATKyr_1_2G39660.

sulfolipid synthesis, eukaryotic pathway
- UDP-6-sulfoquinovose [chloroplast] + [GL0201] DG(16:0/18:2(9Z,12Z)), eukaryotic [chloroplastMembrane] -> Uridine diphosphate [chloroplast] + H+, proton [chloroplast] + [GL0501] SQDG(16:0/18:2(9Z,12Z)), eukaryotic [chloroplastMembrane]. sulfoquinovosyl transferase (EC 2.4.1.-), encoded by ATKyr_1_5G10220.
- O2, oxygen [chloroplast] + 2 H+, proton [chloroplast] + 2 Reduced ferredoxin [chloroplast] + [GL0501] SQDG(16:0/18:2(9Z,12Z)), eukaryotic [chloroplastMembrane] -> 2 H2O, water [chloroplast] + 2 Oxidized ferredoxin [chloroplast] + [GL0501] SQDG(16:0/18:3(9Z,12Z,15Z)), eukaryotic [chloroplastMembrane]. sn-2 acyl-lipid omega-3 desaturase, chloroplastic (EC 1.14.19.35), encoded by ATKyr_1_3G20070 or ATKyr_1_5G14310. PMID 15545277.

lipid remodeling, heat shock stress
- H2O, water [chloroplast] + [GL0501] MGDG(18:2(9Z,12Z)_18:3(9Z,12Z,15Z)) [chloroplastMembrane] -> H+, proton [chloroplast] + [FA0101] FA 18:3(9Z,12Z,15Z) [chloroplastMembrane] + [GL0401] MGMG(0:0/18:2(9Z,12Z)) [chloroplast]. heat Inducible Lipase (EC 3.1.1.-), no gene assigned.

Salicylic acid biosynthesis
- 2 H+, proton + Chorismate <-> Isochorismate in the chloroplast. chorismate hydroxymutase (EC 5.4.4.2), encoded by At1g18870 or At1g74710.
- Isochorismate [chloroplast] -> Isochorismate [cytosol]. Isochorismate transporter, precursor for SA production, no gene assigned.

MetaCyc:trehalose biosynthesis I
- UDP-Glucose + D-Glucose 6-phosphate -> Uridine diphosphate + H+, proton + alpha,alpha'-Trehalose 6-phosphate in the chloroplast. UDP-glucose:D-glucose-6-phosphate 1-alpha-D-glucosyltransferase (EC 2.4.1.15), encoded by Potri.001G139500 or Potri.006G175500 or Potri.015G074000 or Potri.010G104500 or Potri.018G097700 or Potri.008G136500 or Potri.012G078500 or Potri.011G070900 or Potri.003G094500 or Potri.004G061500 or Potri.001G383600 or Potri.011G103900 or Potri.004G064600. Evidence and GPR from Uniprot or BRENDA
- H2O, water + alpha,alpha'-Trehalose 6-phosphate -> Orthophosphate + 2 H+, proton + alpha,alpha-Trehalose in the chloroplast. trehalose-6-phosphate phosphohydrolase (EC 3.1.3.12), encoded by A0AAN7RLJ0. Imported from aragem model, gpr from Uniprot

MetaCyc:acetyl-CoA biosynthesis from citrate
- Adenosine 5-triphosphate + Coenzyme A + Citrate -> Adenosine 5-diphosphate + Orthophosphate + [FA0705] CoA 2:0 [Acetyl coenzyme A] + Oxaloacetate in the chloroplast. acetyl-CoA:oxaloacetate C-acetyltransferase [(pro-S)-carboxymethyl-forming, ADP-phosphorylating] (EC 2.3.3.8), no gene assigned. Imported from aragem model, gpr from Uniprot

Ascorbate and aldarate metabolism
- 2 Glutathione + Dehydroascorbate -> Ascorbate + Glutathione disulfide in the chloroplast. glutathione:dehydroascorbate oxidoreductase (EC 1.8.5.1), encoded by At5g16710. Imported from aragem model, gpr from Uniprot
- O2, oxygen + 2 Ascorbate -> 2 H2O, water + 2 Dehydroascorbate in the chloroplast. L-ascorbate:oxygen oxidoreductase (EC 1.10.3.3), no gene assigned. Imported from aragem model, gpr from Uniprot

MetaCyc:NADH repair (eukaryotes)
- Adenosine 5-triphosphate + (6S)-6beta-Hydroxy-1,4,5,6-tetrahydronicotinamide-adenine dinucleotide -> Nicotinamide adenine dinucleotide - reduced + Adenosine 5-diphosphate + Orthophosphate + 3 H+, proton in the chloroplast. (6S)-6beta-hydroxy-1,4,5,6-tetrahydronicotinamide-adenine dinucleotide hydro-lyase (ATP-hydrolysing, NADH-forming) (EC 4.2.1.93), encoded by At5g19150. Evidence and GPR from Uniprot or BRENDA

MetaCyc:NADPH repair (eukaryotes)
- Adenosine 5-triphosphate + (6S)-6beta-Hydroxy-1,4,5,6-tetrahydronicotinamide-adenine dinucleotide phosphate -> Nicotinamide adenine dinucleotide phosphate - reduced + Adenosine 5-diphosphate + Orthophosphate + H+, proton in the chloroplast. (6S)-6beta-hydroxy-1,4,5,6-tetrahydronicotinamide-adenine-dinucleotide-phosphate hydro-lyase (ATP-hydrolysing; NADPH-forming) (EC 4.2.1.93), encoded by At5g19150. Evidence and GPR from Uniprot or BRENDA

MetaCyc:urea degradation II
- H2O, water + 2 H+, proton + Urea -> CO2, carbon dioxide + 2 Ammonia in the chloroplast. urea amidohydrolase (EC 3.5.1.5), encoded by Potri.008G177900. Evidence and GPR from Uniprot or BRENDA